1946326.0 (lanl/friendlyNets): Cysteine and methionine metabolism
Organism: Chthonomonas sp. UBA2017
19 reactions and 19 genes.
The model file names no subsystems; reactions are grouped by the subsystem or pathway that their identifiers have in BiGG, VMH, KEGG or MetaCyc, so a group may be only a fragment of its pathway.

1. acetyl-CoA:L-serine O-acetyltransferase (rxn00423_c0), EC 2.3.1.30
   Acetyl-CoA + L-Serine => CoA + O-Acetyl-L-serine  (cytosol)
   Genes: MBL8049105.1

2. O3-acetyl-L-serine:hydrogen-sulfide 2-amino-2-carboxyethyltransferase (rxn00649_c0), EC 2.5.1.47, 2.5.1.65
   H2S + O-Acetyl-L-serine => Acetate + L-Cysteine  (cytosol)
   Genes: MBL8047100.1

3. L-Cysteine hydrogen-sulfide-lyase (deaminating; pyruvate-forming) (rxn00566_c0), EC 4.1.99.1, 4.4.1.1, 4.4.1.28
   H2O + L-Cysteine => NH3 + Pyruvate + H+ + H2S  (cytosol)
   Genes: MBL8047246.1

4. O4-succinyl-L-homoserine:hydrogen sulfide S-(3-amino-3-carboxypropyl)transferase (rxn05957_c0), EC 2.5.1.-, 2.5.1.48
   O-Succinyl-L-homoserine + H2S => Succinate + Homocysteine  (cytosol)
   Genes: MBL8047679.1 or MBL8049235.1 or MBL8048272.1

5. O-Succinyl-L-homoserine succinate-lyase (adding cysteine) (rxn15395_c0), EC 2.5.1.48, 4.2.99.9
   L-Cysteine + O-Succinyl-L-homoserine <=> (2R)-2-azaniumyl-4-{[(2R)-2-azaniumyl-2-carboxylatoethyl]sulfanyl}butanoate + Succinate + H+  (cytosol)
   Genes: MBL8047679.1 or MBL8049235.1 or MBL8048272.1

6. 5-Methyltetrahydrofolate:L-homocysteine S-methyltransferase (rxn00693_c0), EC 2.1.1.13
   Homocysteine + 5-Methyltetrahydrofolate <=> L-Methionine + Tetrahydrofolate  (cytosol)
   Genes: MBL8048255.1 or MBL8047612.1

7. ATP:L-methionine S-adenosyltransferase (rxn00126_c0), EC 2.5.1.6
   L-Methionine + H2O + ATP => S-Adenosyl-L-methionine + Phosphate + PPi + H+  (cytosol)
   Genes: MBL8048507.1

8. S-adenosyl-L-methionine carboxy-lyase [(5-deoxy-5-adenosyl)(3-aminopropyl)methylsulfonium-forming] (rxn00127_c0), EC 4.1.1.50
   S-Adenosyl-L-methionine + H+ => CO2 + S-Adenosylmethioninamine  (cytosol)
   Genes: MBL8048677.1

9. S-Adenosylmethioninamine:putrescine 3-aminopropyltransferase (rxn01406_c0), EC 2.5.1.16
   Putrescine + S-Adenosylmethioninamine => Spermidine + H+ + 5-Methylthioadenosine  (cytosol)
   Genes: MBL8048549.1 or MBL8047144.1

10. S-methyl-5'-thioadenosine:phosphate S-methyl-5-thio-alpha-D-ribosyl-transferase (rxn01022_c0), EC 2.4.2.28
   5-Methylthioadenosine + Phosphate <=> Adenine + methylthioribose-1-phosphate  (cytosol)
   Genes: MBL8049438.1

11. 5-Methylthio-5-deoxy-D-ribose-1-phosphate ketol-isomerase (rxn03057_c0), EC 5.3.1.23
   methylthioribose-1-phosphate <=> methylthioribulose-1-phosphate  (cytosol)
   Genes: MBL8048650.1

12. L-methionine:oxidized-thioredoxin S-oxidoreductase (rxn06077_c0), EC 1.8.4.13, 1.8.4.14
   H2O + L-Methionine + trdox <=> L-Methionine S-oxide + trdrd  (cytosol)
   Genes: MBL8049037.1 or MBL8048663.1

13. O-acetyl-L-homoserine acetate-lyase (L-homocysteine forming) (rxn06078_c0)
   O-Acetyl-L-homoserine + H2S2O3 + trdrd => Acetate + H+ + Sulfite + Homocysteine + trdox  (cytosol)
   Genes: MBL8047679.1 or MBL8049235.1 or MBL8048272.1

14. 3-Mercaptopyruvate:cyanide sulfurtransferase (rxn02229_c0), EC 2.8.1.2
   Sulfite + Mercaptopyruvate => Pyruvate + H2S2O3  (cytosol)

15. S-Adenosyl-L-homocysteine hydrolase (rxn00141_c0), EC 3.3.1.1
   S-Adenosyl-homocysteine + H2O <=> Homocysteine + Adenosine  (cytosol)
   Genes: MBL8047997.1

16. O-acetyl-L-homoserine:hydrogen sulfide S-(3-amino-3-carboxypropyl)transferase (rxn00952_c0), EC 2.5.1.49, 4.2.99.10
   H2S + O-Acetyl-L-homoserine => Acetate + Homocysteine  (cytosol)
   Genes: MBL8047679.1 or MBL8049235.1 or MBL8048272.1

17. L-Cysteine:2-oxoglutarate aminotransferase (rxn00647_c0), EC 2.6.1.1, 2.6.1.3
   2-Oxoglutarate + L-Cysteine <=> Mercaptopyruvate + L-Glutamate  (cytosol)
   Genes: MBL8048892.1

18. L-cysteine:2-oxoglutarate aminotransferase (rxn15091_c0), EC 2.6.1.1
   2-Oxoglutarate + L-Cysteine => D-Glutamate + Mercaptopyruvate  (cytosol)

19. Acetyl-CoA:L-homoserine O-acetyltransferase (rxn01303_c0), EC 2.3.1.31
   Acetyl-CoA + L-Homoserine => CoA + O-Acetyl-L-homoserine  (cytosol)
   Genes: MBL8049501.1